Generated by homology with MetaCyc database (JunGeng/Microbiota-D3): genome-scale metabolic model of Collinsella aerofaciens ATCC 25986
File Collinsella_aerofaciens_ATCC_25986_Metacyc.xml in the GitHub repository JunGeng/Microbiota-D3.
This file was generated using the exportModel function in RAVEN Toolbox 2.0 and OutputSBML in libSBML

The model has 514 reactions, 706 metabolites and 496 genes. Metabolites by compartment: system 706.

Subsystems (reactions, genes):
- Reactions with no subsystem: 162, 185
- tRNA charging: 16, 19
- Bifidobacterium shunt: 12, 16
- heterolactic fermentation: 10, 12
- glycolysis III (from glucose): 10, 12
- glycolysis I (from glucose 6-phosphate): 9, 10
- formaldehyde assimilation III (dihydroxyacetone cycle): 8, 8
- gluconeogenesis I: 8, 8
- glycolysis II (from fructose 6-phosphate): 8, 9
- glycolysis IV (plant cytosol): 8, 9
- gluconeogenesis II (Methanobacterium thermoautotrophicum): 8, 9
- cob(II)yrinate a,c-diamide biosynthesis I (early cobalt insertion): 8, 8
- superpathway of glucose and xylose degradation: 7, 9
- methylerythritol phosphate pathway I: 7, 8
- UDP-N-acetylmuramoyl-pentapeptide biosynthesis I (meso-diaminopimelate containing): 7, 7
- UDP-N-acetylmuramoyl-pentapeptide biosynthesis II (lysine-containing): 7, 7
- gluconeogenesis III: 7, 7
- anhydromuropeptides recycling I: 7, 6
- Calvin-Benson-Bassham cycle: 7, 7
- Rubisco shunt: 7, 7
- methylerythritol phosphate pathway II: 6, 7
- folate transformations II: 6, 6
- glycerol degradation to butanol: 6, 6
- purine nucleobases degradation II (anaerobic): 6, 6
- mixed acid fermentation: 6, 14
- formaldehyde assimilation II (assimilatory RuMP Cycle): 6, 7
- glycolysis V (Pyrococcus): 6, 7
- pyrimidine deoxyribonucleotides de novo biosynthesis I: 6, 5
- superpathway of pyrimidine deoxyribonucleotides de novo biosynthesis (E. coli): 6, 5
- UMP biosynthesis III: 6, 8
- oleate biosynthesis IV (anaerobic): 6, 2
- UDP-N-acetyl-D-glucosamine biosynthesis I: 5, 4
- D-galacturonate degradation I: 5, 5
- Entner-Doudoroff pathway III (semi-phosphorylative): 5, 5
- inosine-5'-phosphate biosynthesis II: 5, 4
- L-histidine biosynthesis: 5, 5
- N10-formyl-tetrahydrofolate biosynthesis: 5, 5
- folate transformations I: 5, 5
- UDP-N-acetyl-D-galactosamine biosynthesis II: 5, 6
- reductive acetyl coenzyme A pathway I (homoacetogenic bacteria): 5, 6
- L-arginine biosynthesis IV (archaebacteria): 5, 7
- pyrimidine deoxyribonucleotides de novo biosynthesis III: 5, 4
- pyrimidine deoxyribonucleotides biosynthesis from CTP: 5, 5
- UMP biosynthesis I: 5, 6
- UMP biosynthesis II: 5, 6
- UDP-N-acetylmuramoyl-pentapeptide biosynthesis III (meso-diaminopimelate containing): 5, 5
- L-arginine biosynthesis II (acetyl cycle): 5, 7
- lactose and galactose degradation I: 4, 9
- UDP-N-acetyl-D-glucosamine biosynthesis II: 4, 5
- pyruvate fermentation to butanol I: 4, 3
- 4-deoxy-L-threo-hex-4-enopyranuronate degradation: 4, 4
- inosine-5'-phosphate biosynthesis I: 4, 3
- guanosine ribonucleotides de novo biosynthesis: 4, 6
- 5-aminoimidazole ribonucleotide biosynthesis I: 4, 4
- 1,3-propanediol biosynthesis (engineered): 4, 6
- glycogen degradation I: 4, 5
- sucrose biosynthesis II: 4, 5
- sucrose degradation II (sucrose synthase): 4, 4
- Entner-Doudoroff pathway II (non-phosphorylative): 4, 4
- Entner-Doudoroff pathway I: 4, 4
- sucrose biosynthesis I (from photosynthesis): 4, 4
- pyrimidine deoxyribonucleotides de novo biosynthesis II: 4, 5
- pyrimidine deoxyribonucleotide phosphorylation: 4, 4
- pyrimidine deoxyribonucleotides de novo biosynthesis IV: 4, 4
- L-lysine biosynthesis I: 4, 4
- L-lysine biosynthesis II: 4, 4
- L-lysine biosynthesis III: 4, 4
- L-lysine biosynthesis VI: 4, 4
- chorismate biosynthesis from 3-dehydroquinate: 4, 4
- bile acids degradation: 4, 2
- L-arginine biosynthesis I (via L-ornithine): 4, 6
- L-arginine biosynthesis III (via N-acetyl-L-citrulline): 4, 5
- superpathway of fermentation (Chlamydomonas reinhardtii): 4, 8
- 1-butanol autotrophic biosynthesis (engineered): 4, 4
- molybdenum cofactor biosynthesis: 4, 4
- pentose phosphate pathway (non-oxidative branch): 4, 4
- NAD de novo biosynthesis I (from aspartate): 3, 3
- nicotine biosynthesis: 3, 3
- superpathway of nicotine biosynthesis: 3, 3
- 3,6-anhydro-alpha-L-galactopyranose degradation: 3, 3
- adenosine nucleotides degradation I: 3, 2
- inosine-5'-phosphate biosynthesis III: 3, 3
- adenine salvage: 3, 3
- L-methionine biosynthesis I: 3, 3
- L-methionine biosynthesis IV (archaea): 3, 3
- pyruvate fermentation to hexanol (engineered): 3, 2
- stellatic acid biosynthesis: 3, 1
- purine deoxyribonucleosides salvage: 3, 4
- 5-aminoimidazole ribonucleotide biosynthesis II: 3, 4
- superpathway of 5-aminoimidazole ribonucleotide biosynthesis: 3, 4
- CDP-diacylglycerol biosynthesis III: 3, 3
- glucosylglycerol biosynthesis: 3, 3
- L-citrulline biosynthesis: 3, 4
- L-proline biosynthesis I: 3, 3
- L-proline biosynthesis III: 3, 3
- sucrose degradation III (sucrose invertase): 3, 4
- starch biosynthesis: 3, 3
- L-serine biosynthesis I: 3, 3
- sucrose degradation I (sucrose phosphotransferase): 3, 5
- sucrose degradation IV (sucrose phosphorylase): 3, 3
- formate assimilation into 5,10-methylenetetrahydrofolate: 3, 2
- flavin biosynthesis I (bacteria and plants): 3, 3
- flavin biosynthesis III (fungi): 3, 3
- UTP and CTP de novo biosynthesis: 3, 4
- ethylene biosynthesis V (engineered): 3, 3
- urea cycle: 3, 4
- L-proline biosynthesis II (from arginine): 3, 4
- adenosine ribonucleotides de novo biosynthesis: 3, 3
- D-galactose degradation I (Leloir pathway): 3, 3
- D-galactose degradation V (Leloir pathway): 3, 3
- D-galactosamine and N-acetyl-D-galactosamine degradation: 3, 6
- N-acetyl-D-galactosamine degradation: 3, 6
- anaerobic energy metabolism (invertebrates, cytosol): 3, 4
- pyruvate fermentation to acetate IV: 3, 4
- photosynthetic 3-hydroxybutanoate biosynthesis (engineered): 3, 3
- coenzyme A biosynthesis I (prokaryotic): 3, 2
- fatty acid biosynthesis initiation I: 3, 3
- pentose phosphate pathway (partial): 3, 3
- L-selenocysteine biosynthesis I (bacteria): 3, 3
- teichuronic acid biosynthesis (B. subtilis 168): 3, 3
- CMP-legionaminate biosynthesis I: 2, 2
- UDP-N-acetyl-D-galactosamine biosynthesis III: 2, 2
- pyruvate fermentation to butanol II (engineered): 2, 1
- D-fructuronate degradation: 2, 2
- L-glutamine biosynthesis III: 2, 2
- TCA cycle II (plants and fungi): 2, 2
- TCA cycle III (animals): 2, 2
- L-methionine biosynthesis II (plants): 2, 2
- L-threonine biosynthesis: 2, 2
- fructoselysine and psicoselysine degradation: 2, 3
- all-trans-farnesol biosynthesis: 2, 1
- bisabolene biosynthesis (engineered): 2, 1
- trans, trans-farnesyl diphosphate biosynthesis: 2, 1
- CDP-diacylglycerol biosynthesis I: 2, 2
- CDP-diacylglycerol biosynthesis II: 2, 2
- L-Ndelta-acetylornithine biosynthesis: 2, 2
- L-ornithine biosynthesis II: 2, 2
- partial TCA cycle (obligate autotrophs): 2, 4
- N-acetylglucosamine degradation I: 2, 2
- chitin degradation I (archaea): 2, 2
- chitin derivatives degradation: 2, 2
- GDP-glucose biosynthesis: 2, 3
- glucose and glucose-1-phosphate degradation: 2, 3
- trehalose degradation I (low osmolarity): 2, 3
- trehalose degradation V: 2, 3
- UDP-alpha-D-glucose biosynthesis I: 2, 2
- stachyose degradation: 2, 2
- type I lipoteichoic acid biosynthesis (S. aureus): 2, 2
- glycogen biosynthesis I (from ADP-D-Glucose): 2, 2
- poly(3-O-beta-D-glucopyranosyl-N-acetylgalactosamine 1-phosphate) wall teichoic acid biosynthesis: 2, 2
- poly(glycerol phosphate) wall teichoic acid biosynthesis: 2, 2
- poly(ribitol phosphate) wall teichoic acid biosynthesis I (B. subtilis): 2, 2
- D-galactarate degradation I: 2, 2
- D-glucarate degradation I: 2, 2
- formaldehyde assimilation I (serine pathway): 2, 2
- tetrahydrofolate salvage from 5,10-methenyltetrahydrofolate: 2, 2
- mycolyl-arabinogalactan-peptidoglycan complex biosynthesis: 2, 2
- superpathway of UDP-glucose-derived O-antigen building blocks biosynthesis: 2, 2
- L-isoleucine biosynthesis I (from threonine): 2, 2
- methyl phomopsenoate biosynthesis: 2, 1
- flavin biosynthesis II (archaea): 2, 3
- flavin biosynthesis IV (mammalian): 2, 1
- pyridoxal 5'-phosphate biosynthesis I: 2, 4
- dTDP-3-acetamido-3,6-dideoxy-alpha-D-glucose biosynthesis: 2, 2
- dTDP-3-acetamido-alpha-D-fucose biosynthesis: 2, 2
- dTDP-4-O-demethyl-beta-L-noviose biosynthesis: 2, 2
- dTDP-6-deoxy-alpha-D-allose biosynthesis: 2, 2
- dTDP-D-beta-fucofuranose biosynthesis: 2, 2
- dTDP-D-desosamine biosynthesis: 2, 2
- dTDP-D-forosamine biosynthesis: 2, 2
- dTDP-D-olivose, dTDP-D-oliose and dTDP-D-mycarose biosynthesis: 2, 2
- dTDP-D-ravidosamine and dTDP-4-acetyl-D-ravidosamine biosynthesis: 2, 2
- dTDP-L-daunosamine biosynthesis: 2, 2
- dTDP-L-megosamine biosynthesis: 2, 2
- dTDP-L-mycarose biosynthesis: 2, 2
- dTDP-L-olivose biosynthesis: 2, 2
- dTDP-L-rhamnose biosynthesis: 2, 2
- dTDP-N-acetylthomosamine biosynthesis: 2, 2
- dTDP-N-acetylviosamine biosynthesis: 2, 2
- dTDP-alpha-D-mycaminose biosynthesis: 2, 2
- dTDP-beta-L-4-epi-vancosamine biosynthesis: 2, 2
- dTDP-beta-L-digitoxose biosynthesis: 2, 2
- 3-dehydroquinate biosynthesis I: 2, 2
- L-phenylalanine biosynthesis I: 2, 1
- L-tyrosine biosynthesis I: 2, 2
- CMP phosphorylation: 2, 3
- 3-dehydroquinate biosynthesis II (archaea): 2, 2
- L-homoserine biosynthesis: 2, 2
- ectoine biosynthesis: 2, 2
- grixazone biosynthesis: 2, 2
- norspermidine biosynthesis: 2, 2
- spermidine biosynthesis II: 2, 2
- nitric oxide biosynthesis II (mammals): 2, 2
- aminopropanol phosphate biosynthesis II: 2, 2
- C4 photosynthetic carbon assimilation cycle, PEPCK type: 2, 3
- adenine and adenosine salvage II: 2, 2
- L-cysteine biosynthesis I: 2, 2
- L-lysine fermentation to acetate and butanoate: 2, 3
- acetate and ATP formation from acetyl-CoA I: 2, 3
- acetylene degradation: 2, 3
- ethanolamine utilization: 2, 3
- gallate degradation III (anaerobic): 2, 3
- methanogenesis from acetate: 2, 3
- purine nucleobases degradation I (anaerobic): 2, 3
- pyruvate fermentation to acetate II: 2, 3
- palmitoleate biosynthesis I (from (5Z)-dodec-5-enoate): 2, 1
- fatty acid elongation -- saturated: 2, 2
- di-trans,poly-cis-undecaprenyl phosphate biosynthesis: 2, 2
- gondoate biosynthesis (anaerobic): 2, 2
- iso-bile acids biosynthesis II: 2, 1
- palmitate biosynthesis II (bacteria and plants): 2, 2
- octanoyl-[acyl-carrier protein] biosynthesis (mitochondria, yeast): 2, 2
- hydrogen production V: 2, 8
- L-glutamate degradation VII (to butanoate): 2, 5
- incomplete reductive TCA cycle: 2, 2
- reductive monocarboxylic acid cycle: 2, 2
- 8-amino-7-oxononanoate biosynthesis I: 2, 1
- L-selenocysteine biosynthesis II (archaea and eukaryotes): 2, 2
- 2'-deoxymugineic acid phytosiderophore biosynthesis: 2, 2
- glutaminyl-tRNAgln biosynthesis via transamidation: 2, 3
- adenosylcobinamide-GDP biosynthesis from cobyrinate a,c-diamide: 2, 2
- L-lysine biosynthesis V: 2, 2
- trans-zeatin biosynthesis: 2, 1
- queuosine biosynthesis: 2, 2
- peptidoglycan cross-bridge biosynthesis II (E. faecium): 2, 2
- peptidoglycan biosynthesis III (mycobacteria): 2, 2
- nickel cofactor biosynthesis: 2, 3
- L-cysteine biosynthesis IX (Trichomonas vaginalis): 2, 2
- galactitol degradation: 2, 5
- chitin biosynthesis: 2, 2
- GDP-mannose biosynthesis: 2, 2
- coenzyme A biosynthesis II (eukaryotic): 2, 2
- peptidoglycan maturation (meso-diaminopimelate containing): 2, 1
- formaldehyde oxidation VII (THF pathway): 2, 1
- hydrogen sulfide biosynthesis II (mammalian): 1, 1
- L-lactaldehyde degradation (anaerobic): 1, 1
- pyruvate fermentation to lactate: 1, 2
- butanol and isobutanol biosynthesis (engineered): 1, 1
- L-glutamate degradation V (via hydroxyglutarate): 1, 1
- D-glucosaminate degradation: 1, 1
- Entner-Doudoroff shunt: 1, 1
- ursodeoxycholate biosynthesis (bacteria): 1, 1
- inosine 5'-phosphate degradation: 1, 1
- adenine and adenosine salvage III: 1, 1
- bacimethrin and bacimethrin pyrophosphate biosynthesis: 1, 1
- L-methionine biosynthesis III: 1, 1
- L-methionine salvage from L-homocysteine: 1, 1
- tetrahydromethanopterin biosynthesis: 1, 1
- guanine and guanosine salvage: 1, 1
- guanine and guanosine salvage II: 1, 1
- S-methyl-5-thio-alpha-D-ribose 1-phosphate degradation I: 1, 1
- 6-hydroxymethyl-dihydropterin diphosphate biosynthesis I: 1, 1
- 6-hydroxymethyl-dihydropterin diphosphate biosynthesis IV (Plasmodium): 1, 1
- drosopterin and aurodrosopterin biosynthesis: 1, 1
- erythro-tetrahydrobiopterin biosynthesis I: 1, 1
- erythro-tetrahydrobiopterin biosynthesis II: 1, 1
- preQ0 biosynthesis: 1, 1
- tetrahydromonapterin biosynthesis: 1, 1
- threo-tetrahydrobiopterin biosynthesis: 1, 1
- (3R)-linalool biosynthesis: 1, 1
- (3S)-linalool biosynthesis: 1, 1
- geranyl diphosphate biosynthesis: 1, 1
- ipsdienol biosynthesis: 1, 1
- linalool biosynthesis I: 1, 1
- mono-trans, poly-cis decaprenyl phosphate biosynthesis: 1, 1
- viridicatumtoxin biosynthesis: 1, 1
- methylglyoxal degradation I: 1, 1
- chitobiose degradation: 1, 2
- muropeptide degradation: 1, 1
- ethylene glycol degradation: 1, 1
- glycerol degradation I: 1, 1
- glycerol degradation II: 1, 3
- glycerol degradation V: 1, 3
- L-glutamate biosynthesis III: 1, 3
- nitrate reduction V (assimilatory): 1, 3
- nitrate reduction VI (assimilatory): 1, 3
- L-glutamate biosynthesis IV: 1, 2
- ammonia assimilation cycle I: 1, 2
- beta-D-glucuronide and D-glucuronate degradation: 1, 1
- trehalose degradation II (cytosolic): 1, 2
- trehalose degradation IV: 1, 2
- Escherichia coli serotype O86 O-antigen biosynthesis: 1, 1
- Escherichia coli serotype O9a O-antigen biosynthesis: 1, 1
- beta-D-galactosaminyl-(1rarr3)-N-acetyl-alpha-D-galactosamine biosynthesis: 1, 1
- enterobacterial common antigen biosynthesis: 1, 1
- poly(ribitol phosphate) wall teichoic acid biosynthesis II (S. aureus): 1, 1
- 2-O-alpha-mannosyl-D-glycerate degradation: 1, 1
- glycolate and glyoxylate degradation I: 1, 1
- ppGpp biosynthesis: 1, 2
- O-antigen building blocks biosynthesis (E. coli): 1, 1
- UDP-alpha-D-galactofuranose biosynthesis: 1, 1
- pectin degradation II: 1, 1
- D-serine degradation: 1, 1
- L-cysteine degradation II: 1, 1
- L-serine degradation: 1, 1
- L-tryptophan degradation II (via pyruvate): 1, 1
- felinine and 3-methyl-3-sulfanylbutan-1-ol biosynthesis: 1, 1
- glutathione-mediated detoxification I: 1, 1
- glycine betaine degradation I: 1, 1
- L-cysteine biosynthesis III (from L-homocysteine): 1, 1
- L-methionine degradation II: 1, 1
- L-threonine degradation I: 1, 1
- hypoglycin biosynthesis: 1, 1
- D-sorbitol degradation I: 1, 1
- mannitol cycle: 1, 1
- sucrose degradation VII (sucrose 3-dehydrogenase): 1, 1
- folate polyglutamylation: 1, 1
- carbon tetrachloride degradation II: 1, 2
- brassicicene C biosynthesis: 1, 1
- fusicoccin A biosynthesis: 1, 1
- geranylgeranyl diphosphate biosynthesis: 1, 1
- ophiobolin F biosynthesis: 1, 1
- paspaline biosynthesis: 1, 1
- plaunotol biosynthesis: 1, 1
- guanosine nucleotides degradation I: 1, 1
- methanol oxidation to carbon dioxide: 1, 1
- D-threitol degradation: 1, 1
- D-allose degradation: 1, 1
- thiazole biosynthesis I (facultative anaerobic bacteria): 1, 3
- thiazole biosynthesis II (aerobic bacteria): 1, 3
- pyrimidine deoxyribonucleotides dephosphorylation: 1, 1
- tRNA-uridine 2-thiolation (bacteria): 1, 1
- L-isoleucine biosynthesis II: 1, 1
- L-isoleucine biosynthesis III: 1, 1
- L-isoleucine biosynthesis IV: 1, 1
- uracil degradation I (reductive): 1, 1
- ecdysteroid metabolism (arthropods): 1, 1
- guanosine deoxyribonucleotides de novo biosynthesis I: 1, 2
- guanosine deoxyribonucleotides de novo biosynthesis II: 1, 2
- alginate degradation: 1, 1
- adenosine deoxyribonucleotides de novo biosynthesis: 1, 1
- adenosine deoxyribonucleotides de novo biosynthesis II: 1, 1
- N6-L-threonylcarbamoyladenosine37-modified tRNA biosynthesis: 1, 1
- UTP and CTP dephosphorylation I: 1, 1
- UTP and CTP dephosphorylation II: 1, 1
- TCA cycle I (prokaryotic): 1, 1
- TCA cycle IV (2-oxoglutarate decarboxylase): 1, 1
- TCA cycle V (2-oxoglutarate:ferredoxin oxidoreductase): 1, 1
- TCA cycle VII (acetate-producers): 1, 1
- TCA cycle VIII (helicobacter): 1, 1
- glyoxylate cycle: 1, 1
- methylaspartate cycle: 1, 1
- L-phenylalanine biosynthesis II: 1, 1
- L-tyrosine biosynthesis II: 1, 1
- L-tyrosine biosynthesis III: 1, 1
- bacilysin biosynthesis: 1, 1
- salinosporamide A biosynthesis: 1, 1
- glycocholate metabolism (bacteria): 1, 1
- tunicamycin biosynthesis: 1, 1
- L-asparagine degradation I: 1, 1
- L-asparagine degradation III (mammalian): 1, 1
- superpathway of L-aspartate and L-asparagine biosynthesis: 1, 1
- L-arginine degradation V (arginine deiminase pathway): 1, 1
- superpathway of dTDP-glucose-derived O-antigen building blocks biosynthesis: 1, 1
- staphyloxanthin biosynthesis: 1, 1
- trehalose degradation VI (periplasmic): 1, 1
- L-alanine biosynthesis I: 1, 1
- L-alanine degradation I: 1, 1
- C4 photosynthetic carbon assimilation cycle, NAD-ME type: 1, 2
- L-alanine biosynthesis II: 1, 2
- L-alanine degradation II (to D-lactate): 1, 2
- L-alanine degradation III: 1, 2
- L-arginine degradation IV (arginine decarboxylase/agmatine deiminase pathway): 1, 1
- putrescine biosynthesis II: 1, 1
- (aminomethyl)phosphonate degradation: 1, 1
- adenine and adenosine salvage I: 1, 1
- glyphosate degradation III: 1, 1
- L-homocysteine biosynthesis: 1, 2
- L-ornithine biosynthesis I: 1, 1
- glycine degradation (Stickland reaction): 1, 2
- D-serine metabolism: 1, 1
- vancomycin resistance II: 1, 1
- lipoprotein posttranslational modification: 1, 1
- triclosan resistance: 1, 1
- cis-vaccenate biosynthesis: 1, 1
- fatty acid biosynthesis initiation II: 1, 1
- superpathway of fatty acid biosynthesis initiation (E. coli): 1, 1
- D-xylose degradation IV: 1, 1
- ethylene glycol biosynthesis (engineered): 1, 1
- aminopropanol phosphate biosynthesis I: 1, 1
- 3-hydroxypropanoate cycle: 1, 1
- 3-hydroxypropanoate/4-hydroxybutanate cycle: 1, 1
- biotin-carboxyl carrier protein assembly: 1, 1
- candicidin biosynthesis: 1, 1
- glyoxylate assimilation: 1, 1
- acetone degradation III (to propane-1,2-diol): 1, 1
- methylglyoxal degradation III: 1, 1
- fatty acid biosynthesis (plant mitochondria): 1, 1
- mupirocin biosynthesis: 1, 1
- palmitate biosynthesis I (animals and fungi): 1, 1
- isopropanol biosynthesis (engineered): 1, 1
- pyruvate fermentation to acetate I: 1, 1
- pyruvate fermentation to acetate III: 1, 1
- pyruvate fermentation to acetate VI: 1, 1
- pyruvate fermentation to acetate VII: 1, 1
- pyruvate fermentation to acetone: 1, 1
- pyruvate fermentation to butanoate: 1, 1
- pyruvate fermentation to ethanol III: 1, 1
- reductive TCA cycle I: 1, 1
- reductive TCA cycle II: 1, 1
- hydrogen production III: 1, 4
- hydrogen production VI: 1, 4
- hydrogen production VIII: 1, 4
- methanofuran biosynthesis: 1, 1
- thioredoxin pathway: 1, 1
- gallate biosynthesis: 1, 1
- quinate degradation I: 1, 1
- quinate degradation II: 1, 1
- (5Z)-dodecenoate biosynthesis I: 1, 1
- (5Z)-dodecenoate biosynthesis II: 1, 1
- juvenile hormone III biosynthesis I: 1, 1
- nicotinate degradation III: 1, 1
- tetrapyrrole biosynthesis I (from glutamate): 1, 2
- glutathione-mediated detoxification II: 1, 1
- gamma-glutamyl cycle: 1, 1
- glutathione degradation (DUG pathway - yeast): 1, 1
- adenosylcobinamideGDP salvage from cobinamide II: 1, 1
- superpathway of adenosylcobalamin salvage from cobinamide II: 1, 1
- L-asparagine biosynthesis III (tRNA-dependent): 1, 1
- L-homomethionine biosynthesis: 1, 1
- thymine degradation: 1, 1
- L-glutamate biosynthesis I: 1, 2
- L-glutamine degradation II: 1, 2
- ATP biosynthesis: 1, 3
- 5-methoxybenzimidazolyl adenosylcobamide biosynthesis from adenosylcobinamide-GDP: 1, 1
- jasmonoyl-L-isoleucine inactivation: 1, 3
- indole-3-acetate biosynthesis I: 1, 1
- indolmycin biosynthesis: 1, 1
- L-cysteine biosynthesis VI (from L-methionine): 1, 1
- S-adenosyl-L-methionine cycle I: 1, 1
- autoinducer AI-2 biosynthesis I: 1, 1
- autoinducer AI-2 biosynthesis II (Vibrio): 1, 1
- toxoflavin biosynthesis: 1, 2
- thiosulfate disproportionation III (quinone): 1, 1
- ribose phosphorylation: 1, 1
- 5,6-dimethylbenzimidazole biosynthesis I (aerobic): 1, 1
- roseoflavin biosynthesis: 1, 1
- oleandomycin activation/inactivation: 1, 3
- pyridoxal 5'-phosphate biosynthesis II: 1, 2
- D-arabitol degradation: 1, 1
- D-xylose degradation I: 1, 1
- xylitol degradation: 1, 1
- pyrimidine ribonucleosides salvage II: 1, 1
- pyrimidine nucleobases salvage I: 1, 1
- UDP-alpha-D-glucuronate biosynthesis (from UDP-glucose): 1, 1
- D-galactose detoxification: 1, 1
- UDP-alpha-D-galactose biosynthesis: 1, 1
- colanic acid building blocks biosynthesis: 1, 1
- UDP-N-acetyl-D-galactosamine biosynthesis I: 1, 1
- (S)-reticuline biosynthesis I: 1, 1
- 4-hydroxybenzoate biosynthesis I (eukaryotes): 1, 1
- 4-hydroxyphenylpyruvate biosynthesis: 1, 1
- L-tyrosine degradation I: 1, 1
- L-tyrosine degradation II: 1, 1
- L-tyrosine degradation III: 1, 1
- L-tyrosine degradation IV (to 4-methylphenol): 1, 1
- L-tyrosine degradation V (Stickland reaction): 1, 1
- atromentin biosynthesis: 1, 1
- rosmarinic acid biosynthesis I: 1, 1
- NAD biosynthesis from 2-amino-3-carboxymuconate semialdehyde: 1, 1
- pyruvate fermentation to ethanol I: 1, 1
- sucrose degradation V (sucrose alpha-glucosidase): 1, 2
- Methanobacterium thermoautotrophicum biosynthetic metabolism: 1, 1
- L-arginine degradation VI (arginase 2 pathway): 1, 1
- L-ornithine degradation II (Stickland reaction): 1, 1
- PRPP biosynthesis: 1, 1
- 4-amino-2-methyl-5-diphosphomethylpyrimidine biosynthesis (yeast): 1, 1
- pyrimidine deoxyribonucleosides salvage: 1, 1
- L-threonine degradation II: 1, 1
- L-threonine degradation III (to methylglyoxal): 1, 1
- thiamine formation from pyrithiamine and oxythiamine (yeast): 1, 1
- thiamine salvage II: 1, 1
- thiamine salvage IV (yeast): 1, 1
- L-phenylalanine biosynthesis III (cytosolic, plants): 1, 1
- glycogen biosynthesis III (from alpha-maltose 1-phosphate): 1, 1
- glycogen degradation II: 1, 1
- starch degradation III: 1, 1
- starch degradation V: 1, 1
- streptomycin biosynthesis: 1, 1
- L-ascorbate biosynthesis I (L-galactose pathway): 1, 1
- beta-(1,4)-mannan degradation: 1, 1
- beta-1,4-D-mannosyl-N-acetyl-D-glucosamine degradation: 1, 1
- sulfoacetaldehyde degradation I: 1, 1
- sulfolactate degradation II: 1, 1
- 5,6-dimethylbenzimidazole biosynthesis II (anaerobic): 1, 1
- 1,5-anhydrofructose degradation: 1, 1
- D-sorbitol biosynthesis I: 1, 1
- formaldehyde oxidation I: 1, 1
- sucrose biosynthesis III: 1, 1
- superpathway of glyoxylate cycle and fatty acid degradation: 1, 1
- methylgallate degradation: 1, 1
- protocatechuate degradation I (meta-cleavage pathway): 1, 1
- syringate degradation: 1, 1
- D-cycloserine biosynthesis: 1, 1
- L-cysteine biosynthesis VII (from S-sulfo-L-cysteine): 1, 1
- seleno-amino acid biosynthesis (plants): 1, 1
- L-citrulline degradation: 1, 2
- L-methionine degradation I (to L-homocysteine): 1, 1
- S-adenosyl-L-methionine biosynthesis: 1, 1
- S-adenosyl-L-methionine cycle II: 1, 1
- ethylene biosynthesis I (plants): 1, 1
- NAD salvage pathway II (PNC IV cycle): 1, 1
- aliphatic glucosinolate biosynthesis, side chain elongation cycle: 1, 1
- N-acetylneuraminate and N-acetylmannosamine degradation I: 1, 1
- NAD phosphorylation and dephosphorylation: 1, 1
- NAD phosphorylation and transhydrogenation: 1, 1
- NAD/NADH phosphorylation and dephosphorylation: 1, 1
- NAD/NADP-NADH/NADPH cytosolic interconversion (yeast): 1, 1
- NAD/NADP-NADH/NADPH mitochondrial interconversion (yeast): 1, 1
- protein N-glycosylation (Haloferax volcanii): 1, 1
- L-histidine degradation III: 1, 1
- leukotriene biosynthesis: 1, 1